One subsystem of Gut microbiome atlas model msp_0968c, a genome-scale metabolic model of Veillonella magna (metagenomic species pangenome msp_0968c): 4 reactions.
The model file names no subsystems; reactions are grouped by the subsystem or pathway that their identifiers have in BiGG, VMH, KEGG or MetaCyc, so a group may be only a fragment of its pathway.

reaction | equation | compartment | EC | gene rule | PMID
Acetyl-CoA:acetyl-CoA C-acetyltransferase | CoA + Acetoacetyl-CoA => 2 Acetyl-CoA | cytosol | 2.3.1.16, 2.3.1.9 | - | -
(S)-3-Hydroxybutanoyl-CoA hydro-lyase | (S)-3-Hydroxybutyryl-CoA <=> H2O + Crotonyl-CoA | cytosol | 4.2.1.17 | - | -
primary_alcohol:NAD+ oxidoreductase | NADH + H+ + RCHO => NAD + 1-Alcohol | cytosol | 1.1.1.1, 1.1.1.71 | - | -
Rubredoxin:NAD+ oxidoreductase | NAD + Reduced rubredoxin <=> NADH + H+ + Oxidized rubredoxin | cytosol | 1.18.1.1, 1.18.1.4 | - | -

Subsystem: Fatty Acid Degradation